One subsystem of L_helveticus_CNRZ32 (BioSystemsUM/lab_models), a genome-scale metabolic model of an organism or community that the file does not name: 4 reactions and 3 genes.
The model file names no subsystems; reactions are grouped by the subsystem or pathway that their identifiers have in BiGG, VMH, KEGG or MetaCyc, so a group may be only a fragment of its pathway.

- ATP + Beta-D-fructose => ADP + Beta-D-Fructose 6-phosphate + H+ in the cytoplasm. ATP:D-fructose 6-phosphotransferase (EC 2.7.1.1, 2.7.1.4), encoded by LHE_RS11505.
- Maltose + Phosphate => Beta D Glucose 1 phosphate + Alpha D-glucose in the cytoplasm. Maltose phosphorylase (EC 2.4.1.8), encoded by LHE_RS12725.
- H2O + Maltose => 2 Alpha D-glucose in the cytoplasm. Alpha glucosidase (EC 3.2.1.20), encoded by LHE_RS12715.
- Maltose + Phosphate => Beta D Glucose 1 phosphate + Beta-D-Glucose in the cytoplasm. Maltose + Orthophosphate => beta-D-Glucose + beta-D-Glucose 1-phosphate, encoded by LHE_RS12725. KEGG R01555.

Genes: LHE_RS11505, LHE_RS12725, LHE_RS12715

Subsystem: Starch and sucrose metabolism